Cyanoamino acid metabolism in Clostridioides difficile 630
Subsystem of Unconfirmed_Organism:_Clostridioides_difficile_630_SEED_model (opencobra/COBRA.papers), a genome-scale metabolic model of Clostridioides difficile 630. It holds 4 reactions and 9 genes.
The model file names no subsystems; reactions are grouped by the subsystem or pathway that their identifiers have in BiGG, VMH, KEGG or MetaCyc, so a group may be only a fragment of its pathway.

reaction | equation | compartment | EC | gene rule | PMID
rxn02791_c0: (5-Glutamyl)-peptide:amino-acid 5-glutamyltransferase | L-Glutamate + L-3-Cyanoalanine <-> H2O + gamma-Glutamyl-beta-cyanoalanine | cytosol_0 | 2.3.2.2 | CDIF630_RS08600 | -
rxn01023_c0: formamide hydro lyase cyanide forming | Formamide <-> H2O + HCN | cytosol_0 | 2.7.1.59, 4.2.1.66, 5.1.3.8 | CDIF630_RS16480 or CDIF630_RS16475 or CDIF630_RS15735 | -
rxn04465_c0: 3 cyano L alanine carboxy lyase 3 aminopropiononitrile forming | H+ + L-3-Cyanoalanine <-> CO2 + 3-Aminopropiononitrile | cytosol_0 | 4.1.1.- | aspD [WP_004454813.1] | -
rxn07454_c0: (Z)-phenylacetaldehyde-oxime hydro-lyase | (Z)-Phenylacetaldehyde oxime <-> H2O + Benzyl cyanide | cytosol_0 | 4.99.1.7 | CDIF630_RS09090 or WP_011860813.1 or WP_003437830.1 or CDIF630_RS18955 | -